One subsystem of AGORA 1.03 Peptoniphilus indolicus ATCC 29427, a genome-scale metabolic model of Peptoniphilus indolicus ATCC 29427: 132 reactions and 17 genes.

1. S-adenosylhomocysteine nucleosidase, EC 3.2.2.9
   S-Adenosyl-L-homocysteine + H2O -> Adenine + S-Ribosyl-L-homocysteine  (cytosol)

2. 14-methyl-hexa-decanoyl-ACP[acyl-carrier-protein] transferase
   14-methyl-hexa-decanoyl-ACP + CoA <-> acyl carrier protein + fa12coa,Anteiso-C17:0 CoA Anteisoheptadecanoyl-CoA  (cytosol)
   Genes: g.28898.CDS.1851

3. 2-methylbutanoyl-CoA[acyl-carrier-protein] transferase
   2-methylbutanoyl-CoA(4-) + acyl carrier protein <-> 2-methylbutanoyl-ACP,2-methylbutyryl-ACP + CoA  (cytosol)
   Genes: g.28898.CDS.1851

4. 12-methyl-tetra-decanoyl-ACP[acyl-carrier-protein] transferase
   12-methyl-tetra-decanoyl-ACP + CoA <-> acyl carrier protein + fa4coa,Anteiso-C15:0 CoA Anteisopentadecanoyl-CoA  (cytosol)
   Genes: g.28898.CDS.1851

5. 2-methylpropionyl-CoA[acyl-carrier-protein] transferase
   acyl carrier protein + isobutyryl-CoA(4-) <-> 2-methylpropionyl-ACP,isobutyryl-ACP + CoA  (cytosol)
   Genes: g.28898.CDS.1851

6. 14-methyl-pentadecanoyl-ACP[acyl-carrier-protein] transferase
   14-methyl-pentadecanoyl-ACP + CoA <-> acyl carrier protein + fa6coa,Iso-C16:0 CoA Isohexadecanoyl-CoA  (cytosol)
   Genes: g.28898.CDS.1851

7. 15-methyl-hexa-decanoyl-ACP[acyl-carrier-protein] transferase
   15-methyl-hexa-decanoyl-ACP + CoA <-> acyl carrier protein + fa11coa, Iso-C17:0 CoA Isoheptadecanoyl-CoA  (cytosol)
   Genes: g.28898.CDS.1851

8. 13-methyl-tetra-decanoyl-ACP[acyl-carrier-protein] transferase
   13-methyl-tetra-decanoyl-ACP + CoA <-> acyl carrier protein + fa3coa,Iso-C15:0 CoA Isopentadecanoyl-CoA  (cytosol)
   Genes: g.28898.CDS.1851

9. 12-methyl-tridecanoyl-ACP[acyl-carrier-protein] transferase
   12-methyl-tridecanoyl-ACP + CoA <-> acyl carrier protein + fa1coa,Iso-C14:0 CoA Isotetradecanoyl-CoA  (cytosol)
   Genes: g.28898.CDS.1851

10. 3-methylbutanoyl-CoA[acyl-carrier-protein] transferase
   acyl carrier protein + Isovaleryl-CoA <-> 3-methylbutanoyl-ACP,isovaleryl-ACP + CoA  (cytosol)
   Genes: g.28898.CDS.1851

11. hexadecanoyl-ACP[acyl-carrier-protein] transferase
   CoA + Palmitoyl-ACP (n-C16:0ACP) <-> acyl carrier protein + Palmitoyl-CoA (n-C16:0CoA)  (cytosol)
   Genes: g.28898.CDS.1851

12. stearyl-ACP[acyl-carrier-protein] transferase
   CoA + Octadecanoyl-ACP (n-C18:0ACP) <-> acyl carrier protein + Stearoyl-CoA (n-C18:0CoA)  (cytosol)
   Genes: g.28898.CDS.1851

13. tetradecanoyl-ACP[acyl-carrier-protein] transferase
   CoA + Myristoyl-ACP (n-C14:0ACP) <-> acyl carrier protein + Tetradecanoyl-CoA (n-C14:0CoA)  (cytosol)
   Genes: g.28898.CDS.1851

14. myristoyl-1-acylglycerol-3-phosphate O-acyltransferase
   1-tetradecanoyl-sn-glycerol 3-phosphate + Tetradecanoyl-CoA (n-C14:0CoA) -> CoA + 1,2-ditetradecanoyl-sn-glycerol 3-phosphate  (cytosol)
   Genes: g.28898.CDS.2070

15. CDP-diacylglycerol synthetase (n-C14:0), EC 2.7.7.41
   CTP + H+ + 1,2-ditetradecanoyl-sn-glycerol 3-phosphate -> CDP-1,2-ditetradecanoylglycerol + Diphosphate  (cytosol)
   Genes: g.28898.CDS.1593

16. Phosphatidylglycerol synthase (n-C14:0)
   CDP-1,2-ditetradecanoylglycerol + Glycerol 3-phosphate -> CMP + H+ + Phosphatidylglycerophosphate (ditetradecanoyl, n-C14:0)  (cytosol)
   Genes: g.28898.CDS.1854

17. phosphatidylglycerol phosphate phosphatase (n-C14:0)
   H2O + Phosphatidylglycerophosphate (ditetradecanoyl, n-C14:0) -> Phosphatidylglycerol (ditetradecanoyl, n-C14:0) + phosphate  (cytosol)
   Genes: g.28898.CDS.2024 or g.28898.CDS.947

18. myristoyl-cardiolipin synthase
   2 Phosphatidylglycerol (ditetradecanoyl, n-C14:0) <-> cardiolipin (tetratetradecanoyl, n-C14:0) + Glycerol  (cytosol)
   Genes: g.28898.CDS.207

19. palmitoyl-cardiolipin synthase
   2 Phosphatidylglycerol (dihexadecanoyl, n-C16:0) <-> cardiolipin (tetrahexadecanoyl, n-C16:0) + Glycerol  (cytosol)
   Genes: g.28898.CDS.207

20. stearoyl-cardiolipin synthase
   2 Phosphatidylglycerol (dioctadecanoyl, n-C18:0) <-> cardiolipin (tetraoctadecanoyl, n-C18:0) + Glycerol  (cytosol)
   Genes: g.28898.CDS.207

21. anteisopentadecanoyl-cardiolipin synthase
   2 Phosphatidylglycerol (12-methyl-tetradecanoyl, anteiso-C15) <-> cardiolipin (12-methyl-tetradecanoyl, anteiso-C15) + Glycerol  (cytosol)
   Genes: g.28898.CDS.207

22. anteisoheptadecanoyl-cardiolipin synthase
   2 Phosphatidylglycerol (14-methyl-hexadecanoyl, anteiso-C17) <-> cardiolipin (14-methyl-hexadecanoyl, anteiso-C17) + Glycerol  (cytosol)
   Genes: g.28898.CDS.207

23. isotetradecanoyl-cardiolipin synthase
   2 Phosphatidylglycerol (12-methyltridecanoyl, iso-C14) <-> cardiolipin (12-methyl-tridecanoyl, iso-C14) + Glycerol  (cytosol)
   Genes: g.28898.CDS.207

24. isopentadecanoyl-cardiolipin synthase
   2 Phosphatidylglycerol (13-methyltetradecanoyl, iso-C15) <-> cardiolipin (13-methyl-tetradecanoyl, iso-C15) + Glycerol  (cytosol)
   Genes: g.28898.CDS.207

25. isohexadecanoyl-cardiolipin synthase
   2 Phosphatidylglycerol (14-methylpentadecanoyl, iso-C16) <-> cardiolipin (14-methyl-pentadecanoyl, iso-C16) + Glycerol  (cytosol)
   Genes: g.28898.CDS.207

26. isoheptadecanoyl-cardiolipin synthase
   2 Phosphatidylglycerol (15-methyl-hexadecanoyl, iso-C17) <-> cardiolipin (15-methyl-hexadecanoyl, iso-C17) + Glycerol  (cytosol)
   Genes: g.28898.CDS.207

27. Glycerol dehydrogenase, EC 1.1.1.6
   Glycerol + NAD+ -> glycerone + H+ + NADH  (cytosol)
   Genes: g.28898.CDS.1024 or g.28898.CDS.1024

28. Glycerol Kinase, EC 2.7.1.30
   ATP + Glycerol -> ADP + Glycerol 3-phosphate + H+  (cytosol)
   Genes: g.28898.CDS.354

29. glycerol-3-phosphate acyltransferase (C12:0), EC 2.3.1.15
   Dodecanoyl-ACP (n-C12:0ACP) + Glycerol 3-phosphate -> 1-acyl-sn-glycerol 3-phosphate(2-) + acyl carrier protein  (cytosol)
   Genes: (g.28898.CDS.1805 or g.28898.CDS.1802) and g.28898.CDS.2090

30. 1-tetradecanoyl-sn-glycerol 3-phosphate O-acyltransferase (n-C12:0), EC 2.3.1.51
   1-acyl-sn-glycerol 3-phosphate(2-) + Dodecanoyl-ACP (n-C12:0ACP) -> acyl carrier protein + 1,2-didodecanoyl-sn-glycerol 3-phosphate  (cytosol)
   Genes: g.28898.CDS.2070

31. CDP-diacylglycerol synthetase (n-C12:0), EC 2.7.7.41
   CTP + H+ + 1,2-didodecanoyl-sn-glycerol 3-phosphate -> CDP-1,2-didodecanoylglycerol + Diphosphate  (cytosol)
   Genes: g.28898.CDS.1593

32. Phosphatidylglycerol synthase (n-C12:0), EC 2.7.8.5
   CDP-1,2-didodecanoylglycerol + Glycerol 3-phosphate -> CMP + H+ + Phosphatidylglycerophosphate (didodecanoyl, n-C12:0)  (cytosol)
   Genes: g.28898.CDS.1854

33. phosphatidylglycerol phosphate phosphatase (n-C14:0), EC 3.1.3.27
   H2O + Phosphatidylglycerophosphate (didodecanoyl, n-C12:0) -> Phosphatidylglycerol (didodecanoyl, n-C12:0) + phosphate  (cytosol)
   Genes: g.28898.CDS.2024 or g.28898.CDS.947

34. Phosphatidylserine syntase (n-C12:0), EC 2.7.8.8
   CDP-1,2-didodecanoylglycerol + L-serine -> CMP + H+ + phosphatidylserine (didodecanoyl, n-C12:0)  (cytosol)

35. Phosphatidylserine decarboxylase (n-C12:0), EC 4.1.1.65
   H+ + phosphatidylserine (didodecanoyl, n-C12:0) -> CO2 + phosphatidylethanolamine (didodecanoyl, n-C12:0)  (cytosol)

36. glycerol-3-phosphate acyltransferase (C14:0), EC 2.3.1.15
   Glycerol 3-phosphate + Myristoyl-ACP (n-C14:0ACP) -> 1-tetradecanoyl-sn-glycerol 3-phosphate + acyl carrier protein  (cytosol)
   Genes: g.28898.CDS.2090 and (g.28898.CDS.1805 or g.28898.CDS.1802)

37. 1-tetradecanoyl-sn-glycerol 3-phosphate O-acyltransferase (n-C14:0), EC 2.3.1.51
   1-tetradecanoyl-sn-glycerol 3-phosphate + Myristoyl-ACP (n-C14:0ACP) -> acyl carrier protein + 1,2-ditetradecanoyl-sn-glycerol 3-phosphate  (cytosol)
   Genes: g.28898.CDS.2070

38. glycerol-3-phosphate acyltransferase (C14:1), EC 2.3.1.15
   Glycerol 3-phosphate + cis-tetradec-7-enoyl-[acyl-carrier protein] (n-C14:1) -> 1-tetradec-7-enoyl-sn-glycerol 3-phosphate + acyl carrier protein  (cytosol)
   Genes: (g.28898.CDS.1805 or g.28898.CDS.1802) and g.28898.CDS.2090

39. 1-tetradec-7-enoyl-sn-glycerol 3-phosphate O-acyltransferase (n-C14:1), EC 2.3.1.51
   1-tetradec-7-enoyl-sn-glycerol 3-phosphate + cis-tetradec-7-enoyl-[acyl-carrier protein] (n-C14:1) -> acyl carrier protein + 1,2-ditetradec-7-enoyl-sn-glycerol 3-phosphate  (cytosol)
   Genes: g.28898.CDS.2070

40. CDP-diacylglycerol synthetase (n-C14:1), EC 2.7.7.41
   CTP + H+ + 1,2-ditetradec-7-enoyl-sn-glycerol 3-phosphate -> CDP-1,2-ditetradec-7-enoylglycerol + Diphosphate  (cytosol)
   Genes: g.28898.CDS.1593

41. Phosphatidylglycerol synthase (n-C14:1)
   CDP-1,2-ditetradec-7-enoylglycerol + Glycerol 3-phosphate -> CMP + H+ + Phosphatidylglycerophosphate (ditetradec-7-enoyl, n-C14:1)  (cytosol)
   Genes: g.28898.CDS.1854

42. phosphatidylglycerol phosphate phosphatase (n-C14:1)
   H2O + Phosphatidylglycerophosphate (ditetradec-7-enoyl, n-C14:1) -> Phosphatidylglycerol (ditetradec-7-enoyl, n-C14:1) + phosphate  (cytosol)
   Genes: g.28898.CDS.2024 or g.28898.CDS.947

43. glycerol-3-phosphate acyltransferase (C16:0), EC 2.3.1.15
   Glycerol 3-phosphate + Palmitoyl-ACP (n-C16:0ACP) -> 1-hexadecanoyl-sn-glycerol 3-phosphate + acyl carrier protein  (cytosol)
   Genes: (g.28898.CDS.1805 or g.28898.CDS.1802) and g.28898.CDS.2090

44. palmitoyl-1-acylglycerol-3-phosphate O-acyltransferase
   1-hexadecanoyl-sn-glycerol 3-phosphate + Palmitoyl-CoA (n-C16:0CoA) -> CoA + 1,2-dihexadecanoyl-sn-glycerol 3-phosphate  (cytosol)
   Genes: g.28898.CDS.2070

45. CDP-diacylglycerol synthetase (n-C16:0), EC 2.7.7.41
   CTP + H+ + 1,2-dihexadecanoyl-sn-glycerol 3-phosphate -> CDP-1,2-dihexadecanoylglycerol + Diphosphate  (cytosol)
   Genes: g.28898.CDS.1593

46. Phosphatidylglycerol synthase (n-C16:0), EC 2.7.8.5
   CDP-1,2-dihexadecanoylglycerol + Glycerol 3-phosphate -> CMP + H+ + Phosphatidylglycerophosphate (dihexadecanoyl, n-C16:0)  (cytosol)
   Genes: g.28898.CDS.1854

47. phosphatidylglycerol phosphate phosphatase (n-C16:0), EC 3.1.3.27
   H2O + Phosphatidylglycerophosphate (dihexadecanoyl, n-C16:0) -> Phosphatidylglycerol (dihexadecanoyl, n-C16:0) + phosphate  (cytosol)
   Genes: g.28898.CDS.2024 or g.28898.CDS.947

48. Phosphatidylserine syntase (n-C16:0), EC 2.7.8.8
   CDP-1,2-dihexadecanoylglycerol + L-serine -> CMP + H+ + phosphatidylserine (dihexadecanoyl, n-C16:0)  (cytosol)

49. Phosphatidylserine decarboxylase (n-C16:0), EC 4.1.1.65
   H+ + phosphatidylserine (dihexadecanoyl, n-C16:0) -> CO2 + phosphatidylethanolamine (dihexadecanoyl, n-C16:0)  (cytosol)

50. 1-hexadecanoyl-sn-glycerol 3-phosphate O-acyltransferase (n-C16:0), EC 2.3.1.51
   1-hexadecanoyl-sn-glycerol 3-phosphate + Palmitoyl-ACP (n-C16:0ACP) -> acyl carrier protein + 1,2-dihexadecanoyl-sn-glycerol 3-phosphate  (cytosol)
   Genes: g.28898.CDS.2070

51. glycerol-3-phosphate acyltransferase (C16:1), EC 2.3.1.15
   Glycerol 3-phosphate + cis-hexadec-9-enoyl-[acyl-carrier protein] (n-C16:1) -> 1-hexadec-9-enoyl-sn-glycerol 3-phosphate + acyl carrier protein  (cytosol)
   Genes: g.28898.CDS.2090 and (g.28898.CDS.1805 or g.28898.CDS.1802)

52. 1-hexadec-7-enoyl-sn-glycerol 3-phosphate O-acyltransferase (n-C16:1), EC 2.3.1.51
   1-hexadec-9-enoyl-sn-glycerol 3-phosphate + cis-hexadec-9-enoyl-[acyl-carrier protein] (n-C16:1) -> acyl carrier protein + 1,2-dihexadec-9-enoyl-sn-glycerol 3-phosphate  (cytosol)
   Genes: g.28898.CDS.2070

53. CDP-diacylglycerol synthetase (n-C16:1), EC 2.7.7.41
   CTP + H+ + 1,2-dihexadec-9-enoyl-sn-glycerol 3-phosphate -> CDP-1,2-dihexadec-9-enoylglycerol + Diphosphate  (cytosol)
   Genes: g.28898.CDS.1593

54. Phosphatidylglycerol synthase (n-C16:1), EC 2.7.8.5
   CDP-1,2-dihexadec-9-enoylglycerol + Glycerol 3-phosphate -> CMP + H+ + Phosphatidylglycerophosphate (dihexadec-9-enoyl, n-C16:1)  (cytosol)
   Genes: g.28898.CDS.1854

55. phosphatidylglycerol phosphate phosphatase (n-C16:1), EC 3.1.3.27
   H2O + Phosphatidylglycerophosphate (dihexadec-9-enoyl, n-C16:1) -> Phosphatidylglycerol (dihexadec-9-enoyl, n-C16:1) + phosphate  (cytosol)
   Genes: g.28898.CDS.2024 or g.28898.CDS.947

56. glycerol-3-phosphate acyltransferase (C18:0), EC 2.3.1.15
   Glycerol 3-phosphate + Octadecanoyl-ACP (n-C18:0ACP) -> 1-octadecanoyl-sn-glycerol 3-phosphate + acyl carrier protein  (cytosol)
   Genes: (g.28898.CDS.1805 or g.28898.CDS.1802) and g.28898.CDS.2090

57. stearoyl-1-acylglycerol-3-phosphate O-acyltransferase
   1-octadecanoyl-sn-glycerol 3-phosphate + Stearoyl-CoA (n-C18:0CoA) -> CoA + 1,2-dioctadecanoyl-sn-glycerol 3-phosphate  (cytosol)
   Genes: g.28898.CDS.2070

58. CDP-diacylglycerol synthetase (n-C18:0), EC 2.7.7.41
   CTP + H+ + 1,2-dioctadecanoyl-sn-glycerol 3-phosphate -> CDP-1,2-dioctadecanoylglycerol + Diphosphate  (cytosol)
   Genes: g.28898.CDS.1593

59. Phosphatidylglycerol synthase (n-C18:0), EC 2.7.8.5
   CDP-1,2-dioctadecanoylglycerol + Glycerol 3-phosphate -> CMP + H+ + Phosphatidylglycerophosphate (dioctadecanoyl, n-C18:0)  (cytosol)
   Genes: g.28898.CDS.1854

60. phosphatidylglycerol phosphate phosphatase (n-C18:0), EC 3.1.3.27
   H2O + Phosphatidylglycerophosphate (dioctadecanoyl, n-C18:0) -> Phosphatidylglycerol (dioctadecanoyl, n-C18:0) + phosphate  (cytosol)
   Genes: g.28898.CDS.2024 or g.28898.CDS.947

61. Phosphatidylserine syntase (n-C18:0), EC 2.7.8.8
   CDP-1,2-dioctadecanoylglycerol + L-serine -> CMP + H+ + phosphatidylserine (dioctadecanoyl, n-C18:0)  (cytosol)
   Genes: unknown gene

62. Phosphatidylserine decarboxylase (n-C18:0), EC 4.1.1.65
   H+ + phosphatidylserine (dioctadecanoyl, n-C18:0) -> CO2 + phosphatidylethanolamine (dioctadecanoyl, n-C18:0)  (cytosol)
   Genes: unknown gene

63. Phosphatidate phosphatase (n-C18:0)
   H2O + 1,2-dioctadecanoyl-sn-glycerol 3-phosphate -> 1,2-Diacyl-sn-glycerol (dioctadecanoyl, n-C18:0) + phosphate  (cytosol)

64. diacylglycerol kinase (n-C18:0)
   1,2-Diacyl-sn-glycerol (dioctadecanoyl, n-C18:0) + ATP -> ADP + H+ + 1,2-dioctadecanoyl-sn-glycerol 3-phosphate  (cytosol)
   Genes: g.28898.CDS.972

65. 1-octadecanoyl-sn-glycerol 3-phosphate O-acyltransferase (n-C18:0), EC 2.3.1.51
   1-octadecanoyl-sn-glycerol 3-phosphate + Octadecanoyl-ACP (n-C18:0ACP) -> acyl carrier protein + 1,2-dioctadecanoyl-sn-glycerol 3-phosphate  (cytosol)
   Genes: g.28898.CDS.2070

66. glycerol-3-phosphate acyltransferase (C18:1), EC 2.3.1.15
   Glycerol 3-phosphate + cis-octadec-11-enoyl-[acyl-carrier protein] (n-C18:1) -> 1-octadec-11-enoyl-sn-glycerol 3-phosphate + acyl carrier protein  (cytosol)
   Genes: (g.28898.CDS.1802 or g.28898.CDS.1805) and g.28898.CDS.2090

67. 1-octadec-7-enoyl-sn-glycerol 3-phosphate O-acyltransferase (n-C18:1), EC 2.3.1.51
   1-octadec-11-enoyl-sn-glycerol 3-phosphate + cis-octadec-11-enoyl-[acyl-carrier protein] (n-C18:1) -> acyl carrier protein + 1,2-dioctadec-11-enoyl-sn-glycerol 3-phosphate  (cytosol)
   Genes: g.28898.CDS.2070

68. CDP-diacylglycerol synthetase (n-C18:1), EC 2.7.7.41
   CTP + H+ + 1,2-dioctadec-11-enoyl-sn-glycerol 3-phosphate -> CDP-1,2-dioctadec-11-enoylglycerol + Diphosphate  (cytosol)
   Genes: g.28898.CDS.1593

69. Phosphatidylglycerol synthase (n-C18:1), EC 2.7.8.5
   CDP-1,2-dioctadec-11-enoylglycerol + Glycerol 3-phosphate -> CMP + H+ + Phosphatidylglycerophosphate (dioctadec-11-enoyl, n-C18:1)  (cytosol)
   Genes: g.28898.CDS.1854

70. phosphatidylglycerol phosphate phosphatase (n-C18:1), EC 3.1.3.27
   H2O + Phosphatidylglycerophosphate (dioctadec-11-enoyl, n-C18:1) -> Phosphatidylglycerol (dioctadec-11-enoyl, n-C18:1) + phosphate  (cytosol)
   Genes: g.28898.CDS.2024 or g.28898.CDS.947

71. Phosphatidylserine syntase (n-C18:1), EC 2.7.8.8
   CDP-1,2-dioctadec-11-enoylglycerol + L-serine -> CMP + H+ + phosphatidylserine (dioctadec-11-enoyl, n-C18:1)  (cytosol)

72. Phosphatidylserine decarboxylase (n-C18:1), EC 4.1.1.65
   H+ + phosphatidylserine (dioctadec-11-enoyl, n-C18:1) -> CO2 + phosphatidylethanolamine (dioctadec-11-enoyl, n-C18:1)  (cytosol)

73. anteisopentadecanoyl-glycerol-3-phosphate O-acyltransferase
   fa4coa,Anteiso-C15:0 CoA Anteisopentadecanoyl-CoA + Glycerol 3-phosphate + H+ -> 1-anteisopentadecanoyl-sn-glycerol 3-phosphate (12-methyl-tetradecanoyl, anteiso-C15) + CoA  (cytosol)
   Genes: g.28898.CDS.2090 and (g.28898.CDS.1805 or g.28898.CDS.1802)

74. anteisopentadecanoyl-1-acylglycerol-3-phosphate O-acyltransferase
   1-anteisopentadecanoyl-sn-glycerol 3-phosphate (12-methyl-tetradecanoyl, anteiso-C15) + fa4coa,Anteiso-C15:0 CoA Anteisopentadecanoyl-CoA -> CoA + H+ + 1,2-dianteisopentadecanoyl-sn-glycerol 3-phosphate (12-methyl-tetradecanoyl, anteiso-C15)  (cytosol)
   Genes: g.28898.CDS.2070

75. anteisopentadecanoyl-phosphatidate cytidylyltransferase
   CTP + H+ + 1,2-dianteisopentadecanoyl-sn-glycerol 3-phosphate (12-methyl-tetradecanoyl, anteiso-C15) -> CDP-1,2-dianteisopentadecanoylglycerol (12-methyl-tetradecanoyl, anteiso-C15) + Diphosphate  (cytosol)
   Genes: g.28898.CDS.1593

76. anteisopentadecanoyl-CDPdiacylglycerolsn-glycerol-3-phosphate 3-phosphatidyltransferase
   CDP-1,2-dianteisopentadecanoylglycerol (12-methyl-tetradecanoyl, anteiso-C15) + Glycerol 3-phosphate -> CMP + H+ + Phosphatidylglycerophosphate (12-methyl-tetradecanoyl, anteiso-C15)  (cytosol)
   Genes: g.28898.CDS.1854

77. anteisopentadecanoyl-Phosphatidylglycerophosphate phosphohydrolase
   H2O + Phosphatidylglycerophosphate (12-methyl-tetradecanoyl, anteiso-C15) -> Phosphatidylglycerol (12-methyl-tetradecanoyl, anteiso-C15) + phosphate  (cytosol)
   Genes: g.28898.CDS.2024 or g.28898.CDS.947

78. anteisoheptadecanoyl-glycerol-3-phosphate O-acyltransferase
   fa12coa,Anteiso-C17:0 CoA Anteisoheptadecanoyl-CoA + Glycerol 3-phosphate -> 1-anteisoheptadecanoyl-sn-glycerol 3-phosphate (14-methyl-hexadecanoyl, anteiso-C17) + CoA  (cytosol)
   Genes: g.28898.CDS.2090 and (g.28898.CDS.1805 or g.28898.CDS.1802)

79. anteisoheptadecanoyl-1-acylglycerol-3-phosphate O-acyltransferase
   1-anteisoheptadecanoyl-sn-glycerol 3-phosphate (14-methyl-hexadecanoyl, anteiso-C17) + fa12coa,Anteiso-C17:0 CoA Anteisoheptadecanoyl-CoA -> CoA + 1,2-dianteisoheptadecanoyl-sn-glycerol 3-phosphate (14-methyl-hexadecanoyl, anteiso-C17)  (cytosol)
   Genes: g.28898.CDS.2070

80. anteisoheptadecanoyl-phosphatidate cytidylyltransferase
   CTP + H+ + 1,2-dianteisoheptadecanoyl-sn-glycerol 3-phosphate (14-methyl-hexadecanoyl, anteiso-C17) -> CDP-1,2-dianteisoheptadecanoylglycerol (14-methyl-hexadecanoyl, anteiso-C17) + Diphosphate  (cytosol)
   Genes: g.28898.CDS.1593

81. anteisoheptadecanoyl-CDPdiacylglycerolsn-glycerol-3-phosphate 3-phosphatidyltransferase
   CDP-1,2-dianteisoheptadecanoylglycerol (14-methyl-hexadecanoyl, anteiso-C17) + Glycerol 3-phosphate -> CMP + H+ + Phosphatidylglycerophosphate (14-methyl-hexadecanoyl, anteiso-C17)  (cytosol)
   Genes: g.28898.CDS.1854

82. anteisoheptadecanoyl-Phosphatidylglycerophosphate phosphohydrolase
   H2O + Phosphatidylglycerophosphate (14-methyl-hexadecanoyl, anteiso-C17) -> Phosphatidylglycerol (14-methyl-hexadecanoyl, anteiso-C17) + phosphate  (cytosol)
   Genes: g.28898.CDS.2024 or g.28898.CDS.947

83. anteisoheptadecanoyl-CDPdiacylglycerol-serine O-phosphatidyltransferase
   CDP-1,2-dianteisoheptadecanoylglycerol (14-methyl-hexadecanoyl, anteiso-C17) + L-serine -> CMP + H+ + Phosphatidylserine (14-methyl-hexadecanoyl, anteiso-C17)  (cytosol)
   Genes: unknown gene

84. anteisoheptadecanoyl-phosphatidylserine decarboxylase
   H+ + Phosphatidylserine (14-methyl-hexadecanoyl, anteiso-C17) -> CO2 + Phosphatidylethanolamine (14-methyl-hexadecanoyl, anteiso-C17)  (cytosol)
   Genes: unknown gene

85. anteisoheptadecanoyl-phosphatidic acid phosphatase
   H2O + 1,2-dianteisoheptadecanoyl-sn-glycerol 3-phosphate (14-methyl-hexadecanoyl, anteiso-C17) -> 1,2-Dianteisoheptadecanoyl-sn-glycerol + phosphate  (cytosol)

86. anteisoheptadecanoyl-UDP-glucosyltransferase (monoglucosyl)
   1,2-Dianteisoheptadecanoyl-sn-glycerol + UDPglucose <-> H+ + Monoglucosyl-1,2 dianteisoheptadecanoylglycerol + UDP  (cytosol)
   Genes: unknown gene

87. anteisoheptadecanoyl-UDP-glucosyltransferase (diglucosyl)
   Monoglucosyl-1,2 dianteisoheptadecanoylglycerol + UDPglucose <-> Diglucosyl-1,2 dianteisoheptadecanoylglycerol + H+ + UDP  (cytosol)
   Genes: unknown gene

88. anteisoheptadecanoyl-Diacylglycerol kinase
   1,2-Dianteisoheptadecanoyl-sn-glycerol + ATP -> ADP + H+ + 1,2-dianteisoheptadecanoyl-sn-glycerol 3-phosphate (14-methyl-hexadecanoyl, anteiso-C17)  (cytosol)
   Genes: g.28898.CDS.972

89. isotetradecanoyl-glycerol-3-phosphate O-acyltransferase
   Glycerol 3-phosphate + H+ + fa1coa,Iso-C14:0 CoA Isotetradecanoyl-CoA -> 1-isotetradecanoyl-sn-glycerol 3-phosphate (12-methyl-tridecanoyl, iso-C14) + CoA  (cytosol)
   Genes: g.28898.CDS.2090 and (g.28898.CDS.1805 or g.28898.CDS.1802)

90. isotetradecanoyl-1-acylglycerol-3-phosphate O-acyltransferase
   1-isotetradecanoyl-sn-glycerol 3-phosphate (12-methyl-tridecanoyl, iso-C14) + fa1coa,Iso-C14:0 CoA Isotetradecanoyl-CoA -> CoA + H+ + 1,2-diisotetradecanoyl-sn-glycerol 3-phosphate (12-methyl-tridecanoyl, iso-C14)  (cytosol)
   Genes: g.28898.CDS.2070

91. isotetradecanoyl-phosphatidate cytidylyltransferase
   CTP + H+ + 1,2-diisotetradecanoyl-sn-glycerol 3-phosphate (12-methyl-tridecanoyl, iso-C14) -> CDP-1,2-diisotetradecanoylglycerol (12-methyl-tridecanoyl, iso-C14) + Diphosphate  (cytosol)
   Genes: g.28898.CDS.1593

92. isotetradecanoyl-CDPdiacylglycerolsn-glycerol-3-phosphate 3-phosphatidyltransferase
   CDP-1,2-diisotetradecanoylglycerol (12-methyl-tridecanoyl, iso-C14) + Glycerol 3-phosphate -> CMP + H+ + Phosphatidylglycerophosphate (12-methyltridecanoyl, iso-C14)  (cytosol)
   Genes: g.28898.CDS.1854

93. isotetradecanoyl-Phosphatidylglycerophosphate phosphohydrolase
   H2O + Phosphatidylglycerophosphate (12-methyltridecanoyl, iso-C14) -> Phosphatidylglycerol (12-methyltridecanoyl, iso-C14) + phosphate  (cytosol)
   Genes: g.28898.CDS.2024 or g.28898.CDS.947

94. isopentadecanoyl-glycerol-3-phosphate O-acyltransferase
   Glycerol 3-phosphate + H+ + fa3coa,Iso-C15:0 CoA Isopentadecanoyl-CoA -> 1-isopentadecanoyl-sn-glycerol 3-phosphate (13-methyl-tetradecanoyl, iso-C15) + CoA  (cytosol)
   Genes: g.28898.CDS.2090 and (g.28898.CDS.1805 or g.28898.CDS.1802)

95. isopentadecanoyl-1-acylglycerol-3-phosphate O-acyltransferase
   1-isopentadecanoyl-sn-glycerol 3-phosphate (13-methyl-tetradecanoyl, iso-C15) + fa3coa,Iso-C15:0 CoA Isopentadecanoyl-CoA -> CoA + H+ + 1,2-diisopentadecanoyl-sn-glycerol 3-phosphate (13-methyl-tetradecanoyl, iso-C15)  (cytosol)
   Genes: g.28898.CDS.2070

96. isopentadecanoyl-phosphatidate cytidylyltransferase
   CTP + H+ + 1,2-diisopentadecanoyl-sn-glycerol 3-phosphate (13-methyl-tetradecanoyl, iso-C15) -> CDP-1,2-diisopentadecanoylglycerol (13-methyl-tetradecanoyl, iso-C15) + Diphosphate  (cytosol)
   Genes: g.28898.CDS.1593

97. isopentadecanoyl-CDPdiacylglycerolsn-glycerol-3-phosphate 3-phosphatidyltransferase
   CDP-1,2-diisopentadecanoylglycerol (13-methyl-tetradecanoyl, iso-C15) + Glycerol 3-phosphate -> CMP + H+ + Phosphatidylglycerophosphate (13-methyltetradecanoyl, iso-C15)  (cytosol)
   Genes: g.28898.CDS.1854

98. isopentadecanoyl-Phosphatidylglycerophosphate phosphohydrolase
   H2O + Phosphatidylglycerophosphate (13-methyltetradecanoyl, iso-C15) -> Phosphatidylglycerol (13-methyltetradecanoyl, iso-C15) + phosphate  (cytosol)
   Genes: g.28898.CDS.2024 or g.28898.CDS.947

99. isohexadecanoyl-glycerol-3-phosphate O-acyltransferase
   Glycerol 3-phosphate + H+ + fa6coa,Iso-C16:0 CoA Isohexadecanoyl-CoA -> 1-isohexadecanoyl-sn-glycerol 3-phosphate (14-methyl-pentadecanoyl, iso-C16) + CoA  (cytosol)
   Genes: (g.28898.CDS.1802 or g.28898.CDS.1805) and g.28898.CDS.2090

100. isohexadecanoyl-1-acylglycerol-3-phosphate O-acyltransferase
   1-isohexadecanoyl-sn-glycerol 3-phosphate (14-methyl-pentadecanoyl, iso-C16) + fa6coa,Iso-C16:0 CoA Isohexadecanoyl-CoA -> CoA + H+ + 1,2-diisohexadecanoyl-sn-glycerol 3-phosphate (14-methyl-pentadecanoyl, iso-C16)  (cytosol)
   Genes: g.28898.CDS.2070

101. isohexadecanoyl-phosphatidate cytidylyltransferase
   CTP + H+ + 1,2-diisohexadecanoyl-sn-glycerol 3-phosphate (14-methyl-pentadecanoyl, iso-C16) -> CDP-1,2-diisohexadecanoylglycerol (14-methyl-pentadecanoyl, iso-C16) + Diphosphate  (cytosol)
   Genes: g.28898.CDS.1593

102. isohexadecanoyl-CDPdiacylglycerolsn-glycerol-3-phosphate 3-phosphatidyltransferase
   CDP-1,2-diisohexadecanoylglycerol (14-methyl-pentadecanoyl, iso-C16) + Glycerol 3-phosphate -> CMP + H+ + Phosphatidylglycerophosphate (14-methylpentadecanoyl, iso-C16)  (cytosol)
   Genes: g.28898.CDS.1854

103. isohexadecanoyl-Phosphatidylglycerophosphate phosphohydrolase
   H2O + Phosphatidylglycerophosphate (14-methylpentadecanoyl, iso-C16) -> Phosphatidylglycerol (14-methylpentadecanoyl, iso-C16) + phosphate  (cytosol)
   Genes: g.28898.CDS.2024 or g.28898.CDS.947

104. isoheptadecanoyl-glycerol-3-phosphate O-acyltransferase
   Glycerol 3-phosphate + fa11coa, Iso-C17:0 CoA Isoheptadecanoyl-CoA -> 1-isoheptadecanoyl-sn-glycerol 3-phosphate (15-methyl-hexadecanoyl, iso-C17) + CoA  (cytosol)
   Genes: (g.28898.CDS.1805 or g.28898.CDS.1802) and g.28898.CDS.2090

105. isoheptadecanoyl-1-acylglycerol-3-phosphate O-acyltransferase
   1-isoheptadecanoyl-sn-glycerol 3-phosphate (15-methyl-hexadecanoyl, iso-C17) + fa11coa, Iso-C17:0 CoA Isoheptadecanoyl-CoA -> CoA + 1,2-diisoheptadecanoyl-sn-glycerol 3-phosphate (15-methyl-hexadecanoyl, iso-C17)  (cytosol)
   Genes: g.28898.CDS.2070

106. isoheptadecanoyl-phosphatidate cytidylyltransferase
   CTP + H+ + 1,2-diisoheptadecanoyl-sn-glycerol 3-phosphate (15-methyl-hexadecanoyl, iso-C17) -> CDP-1,2-diisoheptadecanoylglycerol (15-methyl-hexadecanoyl, iso-C17) + Diphosphate  (cytosol)
   Genes: g.28898.CDS.1593

107. isoheptadecanoyl-CDPdiacylglycerolsn-glycerol-3-phosphate 3-phosphatidyltransferase
   CDP-1,2-diisoheptadecanoylglycerol (15-methyl-hexadecanoyl, iso-C17) + Glycerol 3-phosphate -> CMP + H+ + Phosphatidylglycerophosphate (15-methyl-hexadecanoyl, iso-C17)  (cytosol)
   Genes: g.28898.CDS.1854

108. isoheptadecanoyl-Phosphatidylglycerophosphate phosphohydrolase
   H2O + Phosphatidylglycerophosphate (15-methyl-hexadecanoyl, iso-C17) -> Phosphatidylglycerol (15-methyl-hexadecanoyl, iso-C17) + phosphate  (cytosol)
   Genes: g.28898.CDS.2024 or g.28898.CDS.947

109. isoheptadecanoyl-CDPdiacylglycerol-serine O-phosphatidyltransferase
   CDP-1,2-diisoheptadecanoylglycerol (15-methyl-hexadecanoyl, iso-C17) + L-serine -> CMP + H+ + Phosphatidylserine (15-methyl-hexadecanoyl, iso-C17)  (cytosol)
   Genes: unknown gene

110. isoheptadecanoyl-phosphatidylserine decarboxylase
   H+ + Phosphatidylserine (15-methyl-hexadecanoyl, iso-C17) -> CO2 + Phosphatidylethanolamine (15-methyl-hexadecanoyl, iso-C17)  (cytosol)
   Genes: unknown gene

111. isoheptadecanoyl-phosphatidic acid phosphatase
   H2O + 1,2-diisoheptadecanoyl-sn-glycerol 3-phosphate (15-methyl-hexadecanoyl, iso-C17) -> 1,2-Diisoheptadecanoyl-sn-glycerol + phosphate  (cytosol)

112. isoheptadecanoyl-Diacylglycerol kinase
   1,2-Diisoheptadecanoyl-sn-glycerol + ATP -> ADP + H+ + 1,2-diisoheptadecanoyl-sn-glycerol 3-phosphate (15-methyl-hexadecanoyl, iso-C17)  (cytosol)
   Genes: g.28898.CDS.972

113. glycerol-3-phosphate cytidylyltransferase, EC 2.7.7.39
   CTP + Glycerol 3-phosphate + H+ -> CDPglycerol + Diphosphate  (cytosol)
   Genes: unknown gene

114. Glycerol-3-Phosphate Dehydrogenase (NAD), EC 1.1.1.8, 1.1.1.94
   Glycerol 3-phosphate + NAD+ <-> Dihydroxyacetone phosphate + H+ + NADH  (cytosol)
   Genes: g.28898.CDS.2042 or g.28898.CDS.2042

115. glycerol-3-phosphate dehydrogenase (NADP), EC 1.1.1.94
   Glycerol 3-phosphate + NADP+ <-> Dihydroxyacetone phosphate + H+ + NADPH  (cytosol)
   Genes: g.28898.CDS.2042 or g.28898.CDS.2042

116. Phosphatidylserine syntase (n-C14:0)
   CDP-1,2-ditetradecanoylglycerol + L-serine -> CMP + H+ + phosphatidylserine (ditetradecanoyl, n-C14:0)  (cytosol)

117. Phosphatidylserine decarboxylase (n-C14:0)
   H+ + phosphatidylserine (ditetradecanoyl, n-C14:0) -> CO2 + phosphatidylethanolamine (ditetradecanoyl, n-C14:0)  (cytosol)

118. 6-carboxyhexanoate-CoA ligase, EC 6.2.1.14
   ATP + CoA + Pimelate -> AMP + Pimeloyl-CoA + Diphosphate  (cytosol)
   Genes: g.28898.CDS.1663

119. diacylglycerol kinase (n-C12:0)
   1,2-Diacyl-sn-glycerol (didodecanoyl, n-C12:0) + ATP -> ADP + H+ + 1,2-didodecanoyl-sn-glycerol 3-phosphate  (cytosol)
   Genes: g.28898.CDS.972

120. diacylglycerol kinase (n-C14:0)
   1,2-Diacyl-sn-glycerol (ditetradecanoyl, n-C14:0) + ATP -> ADP + H+ + 1,2-ditetradecanoyl-sn-glycerol 3-phosphate  (cytosol)
   Genes: g.28898.CDS.972

121. diacylglycerol kinase (n-C14:1)
   1,2-Diacyl-sn-glycerol (ditetradec-7-enoyl, n-C14:1) + ATP -> ADP + H+ + 1,2-ditetradec-7-enoyl-sn-glycerol 3-phosphate  (cytosol)
   Genes: g.28898.CDS.972

122. diacylglycerol kinase (n-C16:0), EC 2.7.1.107
   1,2-Diacyl-sn-glycerol (dihexadecanoyl, n-C16:0) + ATP -> ADP + H+ + 1,2-dihexadecanoyl-sn-glycerol 3-phosphate  (cytosol)
   Genes: g.28898.CDS.972

123. diacylglycerol kinase (n-C16:1)
   1,2-Diacyl-sn-glycerol (dihexadec-9-enoyl, n-C16:1) + ATP -> ADP + H+ + 1,2-dihexadec-9-enoyl-sn-glycerol 3-phosphate  (cytosol)
   Genes: g.28898.CDS.972

124. diacylglycerol kinase (n-C18:1)
   1,2-Diacyl-sn-glycerol (dioctadec-11-enoyl, n-C18:1) + ATP -> ADP + H+ + 1,2-dioctadec-11-enoyl-sn-glycerol 3-phosphate  (cytosol)
   Genes: g.28898.CDS.972

125. Glycerophosphodiester Phosphodiesterase (Glycerophosphocholine), EC 3.1.4.2, 3.1.4.46
   sn-Glycero-3-phosphocholine + H2O -> Choline + Glycerol 3-phosphate + H+  (cytosol)
   Genes: g.28898.CDS.855

126. Glycerophosphodiester phosphodiesterase (Glycerophosphoethanolamine), EC 3.1.4.2, 3.1.4.46
   sn-Glycero-3-phosphoethanolamine + H2O -> Ethanolamine + Glycerol 3-phosphate + H+  (cytosol)
   Genes: g.28898.CDS.855

127. Glycerophosphodiester phosphodiesterase (Glycerophosphoglycerol), EC 3.1.4.46
   Glycerophosphoglycerol + H2O -> Glycerol 3-phosphate + Glycerol + H+  (cytosol)
   Genes: g.28898.CDS.855

128. anteisopentadecanoyl-Diacylglycerol kinase
   1,2-Dianteisopentadecanoyl-sn-glycerol + ATP -> ADP + H+ + 1,2-dianteisopentadecanoyl-sn-glycerol 3-phosphate (12-methyl-tetradecanoyl, anteiso-C15)  (cytosol)
   Genes: g.28898.CDS.972

129. isohexadecanoyl-Diacylglycerol kinase
   1,2-Diisohexadecanoyl-sn-glycerol + ATP -> ADP + H+ + 1,2-diisohexadecanoyl-sn-glycerol 3-phosphate (14-methyl-pentadecanoyl, iso-C16)  (cytosol)
   Genes: g.28898.CDS.972

130. isopentadecanoyl-Diacylglycerol kinase
   1,2-Diisopentadecanoyl-sn-glycerol + ATP -> ADP + H+ + 1,2-diisopentadecanoyl-sn-glycerol 3-phosphate (13-methyl-tetradecanoyl, iso-C15)  (cytosol)
   Genes: g.28898.CDS.972

131. isotetradecanoyl-Diacylglycerol kinase
   1,2-Diisotetradecanoyl-sn-glycerol + ATP -> ADP + H+ + 1,2-diisotetradecanoyl-sn-glycerol 3-phosphate (12-methyl-tridecanoyl, iso-C14)  (cytosol)
   Genes: g.28898.CDS.972

132. Phosphoethanolamine Cytidyltransferase, EC 2.7.7.14
   CTP + O-phosphonatoethanaminium(1-) + H+ -> CDP-ethanolamine(1-) + Diphosphate  (cytosol)
   Genes: g.28898.CDS.1252

Genes: g.28898.CDS.1851, g.28898.CDS.2070, g.28898.CDS.1663, g.28898.CDS.207, g.28898.CDS.972, g.28898.CDS.1593, g.28898.CDS.1805, g.28898.CDS.1802, g.28898.CDS.2090, g.28898.CDS.2042, g.28898.CDS.1024, g.28898.CDS.354, g.28898.CDS.855, g.28898.CDS.1252, g.28898.CDS.2024, g.28898.CDS.947, g.28898.CDS.1854

Subsystem: Glycerophospholipid metabolism